# Cardiolipin Biosynthesis CL(14:1(9Z)/22:1(9Z)/14:1(11Z)/22:1(11Z)) (PW011371)

Organism: Saccharomyces cerevisiae S288C
Source: YMDB

## Proteins
Probable 1-acyl-sn-glycerol-3-phosphate acyltransferase (SLC1, YDL052C, P33333); Glycerol-3-phosphate O-acyltransferase 1 (GPT1, YBL011W, P32784); Glycerol-3-phosphate O-acyltransferase 2 (GPT2, YKR067W, P36148); Lysophospholipid acyltransferase (ALE1, YOR175C, Q08548); CDP-diacylglycerol--glycerol-3-phosphate 3-phosphatidyltransferase (PGS1, YCL004W, P25578); Phosphatidate cytidylyltransferase (CDS1, YBR029C, P38221); Cardiolipin synthase (CRD1, YDL142C, Q07560); Lipase 5 (TGL5, YOR081C, Q12043); Lipase 4 (TGL4, YKR089C, P36165); Phosphatidylglycerophosphatase GEP4, mitochondrial (GEP4, YHR100C, P38812); Taz1p (N1NWI7); Cld1p (N1P9W4); Mitochondrial distribution and morphology protein 35 (MDM35, YKL053C-A, O60200); Mitochondrial distribution and morphology protein 10 (MDM10, YAL010C, P18409); Maintenance of mitochondrial morphology protein 1 (MMM1, YLL006W, P41800); Mitochondrial distribution and morphology protein 34 (MDM34, YGL219C, P53083); Phosphatidate cytidylyltransferase, mitochondrial (TAM41, YGR046W, P53230); Protein UPS1, mitochondrial (UPS1, YLR193C, Q05776); Lysophosphatidic acid:oleoyl-CoA acyltransferase 1 (LOA1, YPR139C, Q06508); Mitochondrial distribution and morphology protein 12 (MDM12, YOL009C, Q92328)

## Metabolites
Coenzyme A; Glycerol 3-phosphate; Pyrophosphate; LPA(16:0/0:0); Cytidine triphosphate; Palmityl-CoA; Dihydroxyacetone phosphate; Cytidine monophosphate; NADPH; NADP; hexadec-2-enoyl-CoA; palmitoyl-CoA; hydron; water; phosphate; PA(16:0/16:1(9Z)); CL(14:1(9Z)/22:1(9Z)/14:1(11Z)/22:1(11Z)); 1-MLCL(0:0/16:0/16:0/16:0); 2-MLCL(16:0/16:0/16:0/0:0); CDP-DG(14:1(9Z)/22:1(9Z)); CDP-DG(16:0/16:0); PA(14:1(9Z)/22:1(9Z)); PGP(14:1(9Z)/22:1(9Z)); PG(14:1(9Z)/22:1(9Z)); Glycerone phosphate

## Reactions of these enzymes among the pathway's metabolites
1. PA(14:1(9Z)/22:1(9Z)) + Hydrogen Ion + Cytidine triphosphate => Pyrophosphate + CDP-DG(14:1(9Z)/22:1(9Z)); enzyme: Phosphatidate cytidylyltransferase (CDS1), Phosphatidate cytidylyltransferase, mitochondrial (TAM41)
2. CDP-DG(14:1(9Z)/22:1(9Z)) + Glycerol 3-phosphate => PGP(14:1(9Z)/22:1(9Z)) + Hydrogen Ion + Cytidine monophosphate; enzyme: CDP-diacylglycerol--glycerol-3-phosphate 3-phosphatidyltransferase (PGS1)
3. PGP(14:1(9Z)/22:1(9Z)) + Water => Phosphate + PG(14:1(9Z)/22:1(9Z)); enzyme: Phosphatidylglycerophosphatase GEP4, mitochondrial (GEP4)
4. PG(14:1(9Z)/22:1(9Z)) + CDP-DG(16:0/16:0) => Cytidine monophosphate + Hydrogen Ion + CL(14:1(9Z)/22:1(9Z)/14:1(11Z)/22:1(11Z)); enzyme: Cardiolipin synthase (CRD1)
5. CL(14:1(9Z)/22:1(9Z)/14:1(11Z)/22:1(11Z)) => 1-MLCL(0:0/16:0/16:0/16:0); enzyme: Cld1p (N1P9W4)
6. 2-MLCL(16:0/16:0/16:0/0:0) => CL(14:1(9Z)/22:1(9Z)/14:1(11Z)/22:1(11Z)); enzyme: Taz1p (N1NWI7)